Organism: Bos taurus
Category: Metabolic

## Summary
A triglyceride (TG, triacylglycerol, TAG, or triacylglyceride) is an ester derived from glycerol and three fatty acids. Triglycerides are the main constituents of body fat in humans and other animals, as well as vegetable fat. They are also present in the blood to enable the bidirectional transference of adipose fat and blood glucose from the liver, and are a major component of human skin oils (Wikipedia). De novo biosynthesis of triglycerides is also known as the phosphatidic acid pathway, and it is mainly associated with the liver and adipose tissue. All membrane-localized enzymes are coloured dark green in the image. First, dihydroxyacetone phosphate (or glycerone phosphate) from glycolysis is used by the cytosolic enzyme glycerol-3-phosphate dehydrogenase [NAD(+)] to synthesize sn-glycerol 3-phosphate. Second, the mitochondrial outer membrane enzyme glycerol-3-phosphate acyltransferase esterifies an acyl-group to the sn-1 position of sn-glycerol 3-phosphate to form 1-acyl-sn-glycerol 3-phosphate (lysophosphatidic acid or LPA). The next three steps are localized to the endoplasmic reticulum membrane. The enzyme 1-acyl-sn-glycerol-3-phosphate acyltransferase converts LPA into phosphatidic acid (1,2-diacyl-sn-glycerol 3-phosphate) by esterifying an acyl-group to the sn-2 position of the glycerol backbone. Next, magnesium-dependent phosphatidate phosphatase catalyzes the conversion of phosphatidic acid into diacylglycerol. Last, the enzyme diacylglycerol O-acyltransferase synthesizes triacylglycerol from diacylglycerol and a fatty acyl-CoA.

## Reactions and transport
1. NADH + Dihydroxyacetone phosphate + Hydrogen Ion => NAD + Glycerol 3-phosphate; catalysed by Glycerol-3-phosphate dehydrogenase [NAD(+)], cytoplasmic (GPD1)
2. Decanoyl-CoA + Glycerol 3-phosphate => Coenzyme A + LPA(10:0/0:0); catalysed by Dihydroxyacetone phosphate acyltransferase (GNPAT)
3. Transport: LPA(10:0/0:0) [Mitochondrial Outer Membrane] => LPA(10:0/0:0) [Endoplasmic Reticulum Membrane]
4. LPA(10:0/0:0) + Docosanoyl-CoA => Coenzyme A + PA(10:0/22:0); catalysed by 1-acyl-sn-glycerol-3-phosphate acyltransferase alpha (AGPAT1)
5. Water + PA(10:0/22:0) => DG(10:0/22:0/0:0) + Phosphate; catalysed by Lipin 1 (LPIN1)
6. Isododecanoyl-CoA + DG(10:0/22:0/0:0) => Coenzyme A + TG(10:0/22:0/i-12:0); catalysed by Diacylglycerol O-acyltransferase 1 (DGAT1)

## Linked pathways
Glycolysis via Dihydroxyacetone phosphate

## Proteins
Glycerol-3-phosphate dehydrogenase [NAD(+)], cytoplasmic (GPD1, Q5EA88); Dihydroxyacetone phosphate acyltransferase (GNPAT, A4IF87); Lipin 1 (LPIN1, E1BPE8); Diacylglycerol O-acyltransferase 1 (DGAT1, Q8MK44); 1-acyl-sn-glycerol-3-phosphate acyltransferase alpha (AGPAT1, Q95JH2)

## Metabolites
Coenzyme A; DG(10:0/22:0/0:0); Decanoyl-CoA; Dihydroxyacetone phosphate; Docosanoyl-CoA; Glycerol 3-phosphate; Hydrogen Ion; Isododecanoyl-CoA; LPA(10:0/0:0); NAD; NADH; PA(10:0/22:0); Phosphate; TG(10:0/22:0/i-12:0); Water

Pathway: De Novo Triacylglycerol Biosynthesis TG(10:0/22:0/i-12:0) (SMP0108733, PW109775)